GCF_964252455.1 (pascalaldo/bigg_models_data): Purine metabolism
Organism: an organism or community that the file does not name
8 reactions and 4 genes.
The model file names no subsystems; reactions are grouped by the subsystem or pathway that their identifiers have in BiGG, VMH, KEGG or MetaCyc, so a group may be only a fragment of its pathway.

reaction | equation | compartment | EC | gene rule | PMID
DGTP:pyruvate 2-O-phosphotransferase, cytosol | DGDP + H+ + Phosphoenolpyruvate => DGTP + Pyruvate | cytosol | 2.7.1.40 | CLOINNGCF_964252455_06735 | -
ANTDR | ATP + Reduced FMN => DATP + FMN C17H19N4O9P + H2O | cytosol | - | CLOINNGCF_964252455_03415 | -
ATAH_1 | Allantoate + H2O <=> (-)-Ureidoglycolate + Urea | cytosol | - | - | -
GDPDPKE | ATP + GTP + 6 H+ => AMP + PppGpp | cytosol | - | CLOINNGCF_964252455_12070 | -
PPGPPDPE | H2O + PppGpp => GTP + 7 H+ + Diphosphate | cytosol | - | CLOINNGCF_964252455_12070 | -
Nucleoside diphosphate kinase  ATPIDP | ATP + IDP <=> ADP + ITP | cytosol | 2.7.4.6 | CLOINNGCF_964252455_16215 | -
RNTR2_2 | Reduced FMN + GTP => DGTP + FMN C17H19N4O9P + H2O | cytosol | - | CLOINNGCF_964252455_03415 | -
DATP:pyruvate O2-phosphotransferase Purine metabolism EC:2.7.1.40 | DADP + H+ + Phosphoenolpyruvate => DATP + Pyruvate | cytosol | 2.7.1.40 | CLOINNGCF_964252455_06735 | -

Genes: CLOINNGCF_964252455_06735, CLOINNGCF_964252455_03415, CLOINNGCF_964252455_12070, CLOINNGCF_964252455_16215